Pathway: O-Antigen nucleotide sugar biosynthesis - Salmonella enterica subsp. enterica serovar Javiana
KEGG pathway senj00541
Organism: Salmonella enterica subsp. enterica serovar Javiana (Prokaryotes > Bacteria > Enterobacteria > Salmonella)
Projected from a reference pathway through KEGG orthologs, so not all of it need apply to this organism.
Class: Metabolism > Glycan biosynthesis and metabolism

Und-P-alpha-L-Ara4N biosynthesis, UDP-Glc => UDP-L-Ara4FN => Und-P-alpha-L-Ara4N (module M00761, complete in this genome)
1) UDP-glucose => UDP-glucuronate. UDP-glucose + H2O + 2 NAD+ <=> UDP-glucuronate + 2 NADH + 2 H+ (R00286, EC 1.1.1.22). Catalysed by UDPglucose 6-dehydrogenase: CFSAN001992_01030.
2) UDP-glucuronate => UDP-L-Ara4O. UDP-glucuronate + NAD+ <=> UDP-L-Ara4O + CO2 + NADH + H+ (R07658, EC 1.1.1.305). Catalysed by UDP-4-amino-4-deoxy-L-arabinose formyltransferase / UDP-glucuronic acid dehydrogenase (UDP-4-keto-hexauronic acid decarboxylating): CFSAN001992_22080.
3) UDP-L-Ara4O => UDP-L-Ara4N. UDP-L-Ara4O + L-Glutamate <=> UDP-L-Ara4N + 2-Oxoglutarate (R07659, EC 2.6.1.87). Catalysed by UDP-4-amino-4-deoxy-L-arabinose-oxoglutarate aminotransferase: CFSAN001992_22090.
4) UDP-L-Ara4N => UDP-L-Ara4FN. 10-Formyltetrahydrofolate + UDP-L-Ara4N <=> Tetrahydrofolate + UDP-L-Ara4FN (R07660, EC 2.1.2.13). Catalysed by UDP-4-amino-4-deoxy-L-arabinose formyltransferase / UDP-glucuronic acid dehydrogenase (UDP-4-keto-hexauronic acid decarboxylating): CFSAN001992_22080.
5) UDP-L-Ara4FN => Undecaprenyl phosphate alpha-L-Ara4FN. UDP-L-Ara4FN + di-trans,poly-cis-Undecaprenyl phosphate <=> Undecaprenyl phosphate alpha-L-Ara4FN + UDP (R07661, EC 2.4.2.53). Catalysed by undecaprenyl-phosphate 4-deoxy-4-formamido-L-arabinose transferase: CFSAN001992_22085.
6) Undecaprenyl phosphate alpha-L-Ara4FN => Undecaprenyl phosphate alpha-L-Ara4N. Undecaprenyl phosphate alpha-L-Ara4FN + H2O <=> Undecaprenyl phosphate alpha-L-Ara4N + Formate (R07662, EC 3.5.1.-). Catalysed by undecaprenyl phosphate-alpha-L-ara4FN deformylase: CFSAN001992_22075.

CDP-Tyv biosynthesis, Glc-1P => CDP-Par => CDP-Tyv (module M01029, complete in this genome)
1) D-Glucose 1-phosphate <=> CDP-glucose. CTP + D-Glucose 1-phosphate <=> Diphosphate + CDP-glucose (R00956, EC 2.7.7.33). Catalysed by glucose-1-phosphate cytidylyltransferase: CFSAN001992_00965.
2) CDP-glucose => CDP-4-dehydro-6-deoxy-D-glucose. CDP-glucose <=> CDP-4-dehydro-6-deoxy-D-glucose + H2O (R02426, EC 4.2.1.45). Catalysed by CDP-glucose 4,6-dehydratase: CFSAN001992_00970.
3) CDP-4-dehydro-6-deoxy-D-glucose => CDP-4-dehydro-3,6-dideoxy-D-glucose. CDP-4-dehydro-3,6-dideoxy-D-glucose + NAD+ + H2O <=> CDP-4-dehydro-6-deoxy-D-glucose + NADH + H+ (R03391, EC 1.17.1.1). Catalysed by CDP-4-dehydro-6-deoxyglucose reductase, E3: CFSAN001992_00960; CDP-4-dehydro-6-deoxyglucose reductase, E1: CFSAN001992_00975. Alternatively: CDP-4-dehydro-3,6-dideoxy-D-glucose + NADP+ + H2O <=> CDP-4-dehydro-6-deoxy-D-glucose + NADPH + H+ (R03392, EC 1.17.1.1). Catalysed by CDP-4-dehydro-6-deoxyglucose reductase, E3: CFSAN001992_00960; CDP-4-dehydro-6-deoxyglucose reductase, E1: CFSAN001992_00975.
4) CDP-4-dehydro-3,6-dideoxy-D-glucose => CDP-3,6-dideoxy-D-glucose. CDP-3,6-dideoxy-D-glucose + NADP+ <=> CDP-4-dehydro-3,6-dideoxy-D-glucose + NADPH + H+ (R04265, EC 1.1.1.342). Catalysed by CDP-paratose synthetase: CFSAN001992_00980.
5) CDP-3,6-dideoxy-D-glucose <=> CDP-3,6-dideoxy-D-mannose (R04266, EC 5.1.3.10). Catalysed by CDP-paratose 2-epimerase: CFSAN001992_00985.

ADP-LDmanHep biosynthesis, sedoheptulose-7P => ADP-LDmanHep (module M00064, complete in this genome)
1) Sedoheptulose 7-phosphate <=> D-glycero-beta-D-manno-Heptose 7-phosphate (R05645, EC 5.3.1.28). Catalysed by D-sedoheptulose 7-phosphate isomerase: gmhA (CFSAN001992_09640).
2) D-glycero-beta-D-manno-Heptose 7-phosphate => D-glycero-beta-D-manno-Heptose 1,7-bisphosphate. ATP + D-glycero-beta-D-manno-Heptose 7-phosphate <=> ADP + D-glycero-beta-D-manno-Heptose 1,7-bisphosphate (R05646, EC 2.7.1.167). Catalysed by D-beta-D-heptose 7-phosphate kinase / D-beta-D-heptose 1-phosphate adenosyltransferase: CFSAN001992_17535.
3) D-glycero-beta-D-manno-Heptose 1,7-bisphosphate => D-glycero-beta-D-manno-Heptose 1-phosphate. D-glycero-beta-D-manno-Heptose 1,7-bisphosphate + H2O <=> D-glycero-beta-D-manno-Heptose 1-phosphate + Orthophosphate (R05647, EC 3.1.3.82). Catalysed by D-glycero-D-manno-heptose 1,7-bisphosphate phosphatase: CFSAN001992_09735.
4) D-glycero-beta-D-manno-Heptose 1-phosphate => ADP-D-glycero-beta-D-manno-heptose. ATP + D-glycero-beta-D-manno-Heptose 1-phosphate <=> Diphosphate + ADP-D-glycero-beta-D-manno-heptose (R05644, EC 2.7.7.70). Catalysed by D-beta-D-heptose 7-phosphate kinase / D-beta-D-heptose 1-phosphate adenosyltransferase: CFSAN001992_17535.
5) ADP-D-glycero-beta-D-manno-heptose <=> ADP-L-glycero-beta-D-manno-heptose (R05176, EC 5.1.3.20). Catalysed by ADP-L-glycero-D-manno-heptose 6-epimerase: rfaD (CFSAN001992_15100).

CMP-KDO biosynthesis, ribulose-5P => CMP-KDO (module M00063, complete in this genome)
1) D-Ribulose 5-phosphate <=> D-Arabinose 5-phosphate. D-Arabinose 5-phosphate <=> D-Ribulose 5-phosphate (R01530, EC 5.3.1.13). Catalysed by arabinose-5-phosphate isomerase: CFSAN001992_16980.
2) D-Arabinose 5-phosphate => 3-Deoxy-D-manno-octulosonate 8-phosphate. 3-Deoxy-D-manno-octulosonate 8-phosphate + Orthophosphate <=> Phosphoenolpyruvate + D-Arabinose 5-phosphate + H2O (R03254, EC 2.5.1.55). Catalysed by 2-dehydro-3-deoxyphosphooctonate aldolase (KDO 8-P synthase): CFSAN001992_02615.
3) 3-Deoxy-D-manno-octulosonate 8-phosphate => 3-Deoxy-D-manno-octulosonate. 3-Deoxy-D-manno-octulosonate 8-phosphate + H2O <=> 3-Deoxy-D-manno-octulosonate + Orthophosphate (R03350, EC 3.1.3.45). Catalysed by 3-deoxy-D-manno-octulosonate 8-phosphate phosphatase (KDO 8-P phosphatase): CFSAN001992_16975.
4) 3-Deoxy-D-manno-octulosonate => CMP-3-deoxy-D-manno-octulosonate. CTP + 3-Deoxy-D-manno-octulosonate <=> Diphosphate + CMP-3-deoxy-D-manno-octulosonate (R03351, EC 2.7.7.38). Catalysed by 3-deoxy-manno-octulosonate cytidylyltransferase (CMP-KDO synthetase): CFSAN001992_06715.

dTDP-L-Rha biosynthesis, Glc-1P => dTDP-L-Rha (module M00793, complete in this genome)
1) D-Glucose 1-phosphate => dTDP-glucose. dTTP + D-Glucose 1-phosphate <=> Diphosphate + dTDP-glucose (R02328, EC 2.7.7.24). Catalysed by glucose-1-phosphate thymidylyltransferase: CFSAN001992_00950.
2) dTDP-glucose => dTDP-4-oxo-6-deoxy-D-glucose. dTDP-glucose <=> dTDP-4-oxo-6-deoxy-D-glucose + H2O (R06513, EC 4.2.1.46). Catalysed by dTDP-glucose 4,6-dehydratase: CFSAN001992_00940, CFSAN001992_14050.
3) dTDP-4-oxo-6-deoxy-D-glucose <=> dTDP-4-dehydro-beta-L-rhamnose (R06514, EC 5.1.3.13). Catalysed by dTDP-4-dehydrorhamnose 3,5-epimerase: CFSAN001992_00955.
4) dTDP-4-dehydro-beta-L-rhamnose => dTDP-L-rhamnose. dTDP-L-rhamnose + NADP+ <=> dTDP-4-dehydro-beta-L-rhamnose + NADPH + H+ (R02777, EC 1.1.1.133). Catalysed by dTDP-4-dehydrorhamnose reductase: CFSAN001992_00945.

dTDP-D-Fuc4NAc biosynthesis, Glc-1P => dTDP-D-Fuc4NAc (module M01025, complete in this genome)
1) D-Glucose 1-phosphate => dTDP-glucose. Reaction R02328 (CFSAN001992_00950), as in step 1 of module M00793.
2) dTDP-glucose => dTDP-4-oxo-6-deoxy-D-glucose. Reaction R06513 (CFSAN001992_00940, CFSAN001992_14050), as in step 2 of module M00793.
3) dTDP-4-oxo-6-deoxy-D-glucose => dTDP-4-amino-4,6-dideoxy-D-galactose. dTDP-4-amino-4,6-dideoxy-D-galactose + 2-Oxoglutarate <=> dTDP-4-oxo-6-deoxy-D-glucose + L-Glutamate (R04438, EC 2.6.1.59). Catalysed by dTDP-4-amino-4,6-dideoxygalactose transaminase: CFSAN001992_14035.
4) dTDP-4-amino-4,6-dideoxy-D-galactose => dTDP-4-acetamido-4,6-dideoxy-alpha-D-galactose. Acetyl-CoA + dTDP-4-amino-4,6-dideoxy-D-galactose <=> CoA + dTDP-4-acetamido-4,6-dideoxy-alpha-D-galactose (R10142, EC 2.3.1.210). Catalysed by dTDP-4-amino-4,6-dideoxy-D-galactose acyltransferase: CFSAN001992_14040.

GDP-L-Fuc biosynthesis, GDP-Man => GDP-L-Fuc (module M01016, complete in this genome)
1) GDP-mannose => GDP-4-dehydro-6-deoxy-D-mannose. GDP-mannose <=> GDP-4-dehydro-6-deoxy-D-mannose + H2O (R00888, EC 4.2.1.47). Catalysed by GDPmannose 4,6-dehydratase: CFSAN001992_00875.
2) GDP-4-dehydro-6-deoxy-D-mannose => GDP-L-fucose. GDP-L-fucose + NADP+ <=> GDP-4-dehydro-6-deoxy-D-mannose + NADPH + H+ (R05692, EC 1.1.1.271). Catalysed by GDP-L-fucose synthase: CFSAN001992_00880.

UDP-ManNAcA biosynthesis, UDP-GlcNAc => UDP-ManNAcA (module M01014, complete in this genome)
1) UDP-N-acetyl-alpha-D-glucosamine <=> UDP-N-acetyl-D-mannosamine (R00420, EC 5.1.3.14). Catalysed by UDP-N-acetylglucosamine 2-epimerase (non-hydrolysing): CFSAN001992_14060.
2) UDP-N-acetyl-D-mannosamine => UDP-N-acetyl-D-mannosaminouronate. UDP-N-acetyl-D-mannosamine + 2 NAD+ + H2O <=> UDP-N-acetyl-D-mannosaminouronate + 2 NADH + 2 H+ (R03317, EC 1.1.1.336). Catalysed by UDP-N-acetyl-D-mannosaminuronic acid dehydrogenase: wecC (CFSAN001992_14055).

GDP-DDmanHep biosynthesis, sedoheptulose-7P => GDP-DDmanHep (module M01028, partly present)
1) Sedoheptulose 7-phosphate <=> D-glycero-alpha-D-manno-Heptose 7-phosphate (R09769, EC 5.3.1.28). Catalysed by D-sedoheptulose 7-phosphate isomerase: gmhA.
2) D-glycero-alpha-D-manno-Heptose 7-phosphate => D-glycero-alpha-D-manno-Heptose 1,7-bisphosphate. Reaction R09770. No gene is listed for this step.
3) D-glycero-alpha-D-manno-Heptose 1,7-bisphosphate => D-glycero-alpha-D-manno-Heptose 1-phosphate. D-glycero-alpha-D-manno-Heptose 1,7-bisphosphate + H2O <=> D-glycero-alpha-D-manno-Heptose 1-phosphate + Orthophosphate (R09771, EC 3.1.3.83). Catalysed by D-glycero-D-manno-heptose 1,7-bisphosphate phosphatase: CFSAN001992_09735.
4) D-glycero-alpha-D-manno-Heptose 1-phosphate => GDP-D-glycero-alpha-D-manno-heptose. Reaction R09772. No gene is listed for this step.

Further reactions
- N-Acetyl-D-mannosamine => N-Acetyl-D-mannosamine 6-phosphate. ATP + N-Acetyl-D-mannosamine <=> ADP + N-Acetyl-D-mannosamine 6-phosphate (R02705, EC 2.7.1.60). Catalysed by N-acylmannosamine kinase: CFSAN001992_16870.
- D-Mannose 1-phosphate <=> GDP-mannose. GTP + D-Mannose 1-phosphate <=> Diphosphate + GDP-mannose (R00885, EC 2.7.7.13). Catalysed by mannose-1-phosphate guanylyltransferase: cpsB (CFSAN001992_00895), CFSAN001992_01010.
- N-Acetylneuraminate => N-Acetyl-D-mannosamine. N-Acetylneuraminate <=> N-Acetyl-D-mannosamine + Pyruvate (R01811, EC 4.1.3.3). Catalysed by N-acetylneuraminate lyase: CFSAN001992_16855.
- D-Glucose 1-phosphate <=> UDP-glucose. UTP + D-Glucose 1-phosphate <=> Diphosphate + UDP-glucose (R00289, EC 2.7.7.9). Catalysed by UTP--glucose-1-phosphate uridylyltransferase: CFSAN001992_00935, CFSAN001992_02700.
- N-Acetyl-alpha-D-glucosamine 1-phosphate => UDP-N-acetyl-alpha-D-glucosamine. UTP + N-Acetyl-alpha-D-glucosamine 1-phosphate <=> Diphosphate + UDP-N-acetyl-alpha-D-glucosamine (R00416, EC 2.7.7.23). Catalysed by bifunctional UDP-N-acetylglucosamine pyrophosphorylase / glucosamine-1-phosphate N-acetyltransferase: glmU (CFSAN001992_14325).

Modules complete in this genome
- CMP-KDO biosynthesis, ribulose-5P => CMP-KDO (M00063)
- ADP-LDmanHep biosynthesis, sedoheptulose-7P => ADP-LDmanHep (M00064)
- Und-P-alpha-L-Ara4N biosynthesis, UDP-Glc => UDP-L-Ara4FN => Und-P-alpha-L-Ara4N (M00761)
- dTDP-L-Rha biosynthesis, Glc-1P => dTDP-L-Rha (M00793)
- GDP-L-Fuc biosynthesis, GDP-Man => GDP-L-Fuc (M01016)
- CDP-Tyv biosynthesis, Glc-1P => CDP-Par => CDP-Tyv (M01029)
- UDP-ManNAcA biosynthesis, UDP-GlcNAc => UDP-ManNAcA (M01014)
- dTDP-D-Fuc4NAc biosynthesis, Glc-1P => dTDP-D-Fuc4NAc (M01025)
